One subsystem of Neisseria meningitidis MC58 SEED model (ModelSEED/ProjectNotebooks), a genome-scale metabolic model of Neisseria meningitidis MC58: 4 reactions and 4 genes.

reaction | equation | compartment | EC | gene rule | PMID
ATP:L-aspartate 4-phosphotransferase | ATP + L-Aspartate + H+ ⇌ ADP + 4-Phospho-L-aspartate | cytosol | 2.7.2.4 | peg.1440 | -
L-Aspartate-4-semialdehyde:NADP+ oxidoreductase (phosphorylating) | NADPH + 4-Phospho-L-aspartate → NADP + Phosphate + L-Aspartate4-semialdehyde | cytosol | 1.2.1.11 | peg.2002 | -
L-Homoserine:NAD+ oxidoreductase | NAD + L-Homoserine ⇌ NADH + H+ + L-Aspartate4-semialdehyde | cytosol | 1.1.1.3 | peg.1186 | -
O-Phospho-L-homoserine phospho-lyase (adding water) | H2O + O-Phospho-L-homoserine → Phosphate + H+ + L-Threonine | cytosol | 4.2.3.1 | peg.1014 | -

Genes: peg.1440, peg.2002, peg.1186, peg.1014

Subsystem: Threonine and Homoserine Biosynthesis